quinate degradation II in Blautia producta
Subsystem of YL58 (AGStecher/OMM12-Resource), a genome-scale metabolic model of Blautia producta. It holds 5 reactions and 2 genes.

1. L-quinate:NAD+ 3-oxidoreductase, EC 1.1.1.282
   NAD + Quinate ⇌ H+ + NADH + 5-Dehydroquinate  (cytosol)
   Genes: QQQ95582_1

2. 3-Dehydroquinate hydro-lyase, EC 4.2.1.10
   5-Dehydroquinate → H2O + 3-Dehydroshikimate  (cytosol)
   Genes: QQQ92320_1

3. Shikimate:NADP+ 3-oxidoreductase, EC 1.1.1.282
   NADP + Shikimate ⇌ H+ + NADPH + 3-Dehydroshikimate  (cytosol)
   Genes: QQQ95582_1

4. shikimate:NAD+ 3-oxidoreductase, EC 1.1.1.282
   NAD + Shikimate ⇌ H+ + NADH + 3-Dehydroshikimate  (cytosol)
   Genes: QQQ95582_1

5. L-quinate:NADP+ 3-oxidoreductase, EC 1.1.1.282
   NADP + Quinate ⇌ H+ + NADPH + 5-Dehydroquinate  (cytosol)
   Genes: QQQ95582_1